AGORA2 Escherichia coli O08: Lysine metabolism
Organism: Escherichia coli O08
21 reactions and 24 genes.

1. Lysine biosynthesis AAA pathway 2/AcetylCoA to Lysine
   N2-Acetyl-L-aminoadipyl-delta-phosphate + Nicotinamide adenine dinucleotide phosphate - reduced -> N2-Acetyl-L-aminoadipate semialdehyde + Nicotinamide adenine dinucleotide phosphate + hydrogenphosphate  (cytosol)
   Genes: WP_000799956.1 or WP_001289165.1 or C202_RS07540

2. N2-(D-1-carboxylethyl)-L-lysine:NADP+ oxidoreductase (L-lysine-forming)
   Water + Lysopine + Nicotinamide adenine dinucleotide phosphate <-> proton + L-lysine + Nicotinamide adenine dinucleotide phosphate - reduced + Pyruvate  (cytosol)
   Genes: WP_001295331.1 or C202_RS22225

3. Lysine 2,3-aminomutase (EC 5.4.3.2)
   L-lysine <-> (3S)-3,6-Diaminohexanoate  (cytosol)
   Genes: C202_RS03605

4. lysine decarboxylase, EC 4.1.1.18
   proton + L-lysine -> 1,5-Diaminopentane + Carbon dioxide  (cytosol)
   Genes: (WP_001300904.1 or WP_000978647.1) or C202_RS03690 or C202_RS23070

5. Cadaverine aminotranferase
   1,5-Diaminopentane + 2-Oxoglutarate -> L-glutamate + Water + proton + Piperideine  (cytosol)

6. 5-aminopentanoate:2-oxoglutarate aminotransferase, EC 2.6.1.48
   5-Aminopentanoate + 2-Oxoglutarate <-> L-glutamate + 5-Oxopentanoate  (cytosol)

7. succinyldiaminopimelate transaminase, EC 2.6.1.17
   2-Oxoglutarate + N-Succinyl-LL-2,6-diaminoheptanedioate <-> L-glutamate + N-Succinyl-2-L-amino-6-oxoheptanedioate  (cytosol)
   Genes: 1227814.3.3341_8.peg

8. glutarate-semialdehyde:NAD+ oxidoreductase, EC 1.2.1.20
   Water + Nicotinamide adenine dinucleotide + 5-Oxopentanoate <-> Glutarate + 2 proton + Nicotinamide adenine dinucleotide - reduced  (cytosol)

9. glutaryl-CoA synthetase, EC 6.2.1.6
   ATP + Coenzyme A + Glutarate -> ADP + glutaryl-CoA(5-) + hydrogenphosphate  (cytosol)

10. Piperideine dehydrogenase, EC 1.5.1
   2 Water + Nicotinamide adenine dinucleotide + Piperideine -> 5-Aminopentanoate + proton + Nicotinamide adenine dinucleotide - reduced  (cytosol)

11. Lysine racemase
   L-lysine <-> D-lysine  (cytosol)
   Genes: C202_RS12835 or C202_RS05425

12. D-2,6-Diaminohexanoic acid 5,6-aminomutase
   D-lysine <-> 2,5-Diaminohexanoate  (cytosol)
   Genes: WP_000045305.1

13. 4-hydroxy-tetrahydrodipicolinate synthase
   L-Aspartate 4-semialdehyde + Pyruvate <-> 4-hydroxy-tetrahydrodipicolinate + Water + proton  (cytosol)
   Genes: 1227814.3.2441.peg

14. 4-hydroxy-tetrahydrodipicolinate reductase
   4-hydroxy-tetrahydrodipicolinate + proton + Nicotinamide adenine dinucleotide - reduced <-> Water + Nicotinamide adenine dinucleotide + 2,3,4,5-Tetrahydrodipicolinate  (cytosol)
   Genes: 1227814.3.23.peg

15. tetrahydrodipicolinate succinylase, EC 2.3.1.117
   Water + Succinyl-CoA + 2,3,4,5-Tetrahydrodipicolinate -> Coenzyme A + N-Succinyl-2-L-amino-6-oxoheptanedioate  (cytosol)
   Genes: 1227814.3.166.peg

16. N-acetyl-L,L-diaminopimelate deacetylase, EC 3.5.1.47
   Water + N6-Acetyl-LL-2,6-diaminoheptanedioate <-> LL-2,6-Diaminoheptanedioate + Acetate  (cytosol)
   Genes: 1227814.3.3818_17.peg

17. diaminopimelate epimerase, EC 5.1.1.7
   LL-2,6-Diaminoheptanedioate <-> meso-2,6-Diaminoheptanedioate  (cytosol)
   Genes: C202_RS05600 or WP_001160654.1

18. diaminopimelate decarboxylase, EC 4.1.1.20
   meso-2,6-Diaminoheptanedioate + proton -> Carbon dioxide + L-lysine  (cytosol)
   Genes: 1227814.3.2138_21.peg or 1227814.3.3833_22.peg

19. HMR 6975, EC 2.1.1.43
   S-Adenosyl-L-methionine + Peptidyl-L-lysine -> Protein N6-Methyl-L-Lysine + S-Adenosyl-L-homocysteine  (cytosol)
   Genes: C202_RS13340

20. S-Adenosyl-L-Methionine:Cytochrome-C-L-Lysine N6-Methyltransferase, EC 2.1.1.43
   Protein N6-Methyl-L-Lysine + S-Adenosyl-L-methionine -> Protein N6,N6-dimethyl-L-lysine + S-Adenosyl-L-homocysteine  (cytosol)
   Genes: C202_RS13340

21. succinyl-diaminopimelate desuccinylase, EC 3.5.1.18
   Water + N-Succinyl-LL-2,6-diaminoheptanedioate -> LL-2,6-Diaminoheptanedioate + Succinate  (cytosol)
   Genes: 1227814.3.2433.peg